filtered-Reactions.tbl (DriesClose/Validation-PaRMMoSaHN): sedoheptulose bisphosphate bypass
Organism: an organism or community that the file does not name
4 reactions and 2 genes.

reaction | equation | compartment | EC | gene rule | PMID
D-fructose-1,6-bisphosphate D-glyceraldehyde-3-phosphate-lyase (glycerone-phosphate-forming) | D-fructose-1,6-bisphosphate <-> Glycerone-phosphate + Glyceraldehyde3-phosphate | cytosol | 4.1.2.13, 4.1.2.7 | HFBJIN_09820 or HFBJIN_15810 | -
Sedoheptulose 1,7-bisphosphate D-glyceraldehyde-3-phosphate-lyase | Sedoheptulose 1,7-bisphosphate <-> Glycerone-phosphate + D-Erythrose4-phosphate | cytosol | 4.1.2.13, 4.1.2.7 | HFBJIN_09820 or HFBJIN_15810 | -
D-Fructose 1-phosphate D-glyceraldehyde-3-phosphate-lyase | D-fructose-1-phosphate <-> Glycerone-phosphate + D-Glyceraldehyde | cytosol | 4.1.2.13, 4.1.2.7 | HFBJIN_09820 or HFBJIN_15810 | -
beta-D-fructose-1,6-bisphosphate D-glyceraldehyde-3-phosphate-lyase (glycerone-phosphate-forming) | 1,6-di-O-phosphonato-beta-D-fructofuranose <-> Glycerone-phosphate + Glyceraldehyde3-phosphate | cytosol | 4.1.2.13, 4.1.2.7 | HFBJIN_09820 or HFBJIN_15810 | -